Pathway: Mycolic acid biosynthesis - Bacillus subtilis subsp. subtilis OH 131.1
KEGG pathway bsus00074
Organism: Bacillus subtilis subsp. subtilis OH 131.1 (Prokaryotes > Bacteria > Bacilli > Bacillus)
Derived from the reference map by orthology, which does not show that the pathway is active here.
Class: Metabolism > Lipid metabolism

Mycolic acids are alpha-alkyl, beta-hydroxy long-chain fatty acids, which are essential components of the cell walls of mycobacteria and related bacteria such as Nocardia and Rhodococcus. The structures of mycolic acids are composed of a meromycolic chain and an alpha-branch. Functional groups and carbon chain lengths vary depending on the genus, species and strain levels of bacteria. Corynebacteria also synthesize mycolic acids, called corynomycolic acids, which are shorter and less modified than mycobacterial mycolic acids. In mycobacteria, the biosynthetic pathway starts with de novo synthesis and elongation of fatty acids by FAS I and FAS II, respectively. FAS II products undergo further elongation, desaturation and modification to produce meromycolic acids, while carboxylation of very-long-chain acyl-CoA further elongated by FAS I yields carboxyacyl-CoA (alpha-branch). Mycolic beta-ketoester formed by condensation of the activated meromycolic chain and the carboxylated acyl chain, upon reduction, leads to the mature mycolate, TMM (trehalose monomycolate). Mycolyltransferase (Ag85) then catalyzes the transfer of a mycolate from TMM to the cell wall arabinogalactan and to other TMMs to form mAGP and TDM (trehalose dimycolate), respectively.

## Reactions
  Malonyl-CoA + Acyl-carrier protein => Malonyl-[acyl-carrier protein]. Malonyl-CoA + Acyl-carrier protein <=> CoA + Malonyl-[acyl-carrier protein] (R01626, EC 2.3.1.39). Catalysed by [acyl-carrier-protein] S-malonyltransferase: Q433_09105.
  Apo-[acyl-carrier protein] => Acyl-carrier protein. CoA + Apo-[acyl-carrier protein] <=> Adenosine 3',5'-bisphosphate + Acyl-carrier protein (R01625, EC 2.7.8.7). Catalysed by holo-[acyl-carrier protein] synthase: Q433_02725.

## Other genes on the map
  Q433_09115: acyl carrier protein [K02078]
